Redox Metabolism in an organism or community that the file does not name
Subsystem of SRR9274708.asm1 (Gibbons-Lab/2021_microbiome_course_data), a genome-scale metabolic model of an organism or community that the file does not name. It holds 5 reactions and 5 genes.
The model file names no subsystems; reactions are grouped by the subsystem or pathway that their identifiers have in BiGG, VMH, KEGG or MetaCyc, so a group may be only a fragment of its pathway.

1. Aldehyde dehydrogenase  formaldehyde  NAD (ALDD1), EC 1.2.1.46
   Formaldehyde + H2O + NAD+ -> Formate + 2 H+ + NADH  (cytosol)
   Genes: k141_17_194 or k141_58_53 or k141_58_88

2. FORMCOAL
   ATP + CoA + Formate <-> AMP + Formyl-CoA(4-) + Diphosphate  (cytosol)

3. Formyl coa hydrolase (FCOAH2), EC 3.1.2.10
   Formyl-CoA(4-) + H2O -> CoA + Formate + H+  (cytosol)
   Genes: k141_41_36

4. CMCBTFL
   Carboxymycobactin T (R=8 carbon, final carbon is carboxyl group) [cytosol] + Iron (Fe3+) [extracellular space] -> Iron(III) chelated carboxymycobactin T (R=8 carbon, final carbon is carboxyl group) [cytosol]
   Genes: k141_56_28

5. CMCBTFU
   Iron(III) chelated carboxymycobactin T (R=8 carbon, final carbon is carboxyl group) -> Carboxymycobactin T (R=8 carbon, final carbon is carboxyl group) + Iron (Fe3+) + H+  (cytosol)
   Genes: k141_56_28